Azorhizobium_SEED_model (AzizBenA/iABA974_SoF1_GEM): One carbon pool by folate
Organism: an organism or community that the file does not name
11 reactions and 9 genes.
The model file names no subsystems; reactions are grouped by the subsystem or pathway that their identifiers have in BiGG, VMH, KEGG or MetaCyc, so a group may be only a fragment of its pathway.

1. 5-methyltetrahydrofolate:NADP+ oxidoreductase (rxn00910_c0), EC 1.5.1.20
   NADP + 5-Methyltetrahydrofolate <=> NADPH + H+ + 5-10-Methylenetetrahydrofolate  (cytosol_0)
   Genes: fig|6666666.1103130.peg.1170

2. 5,10-methylenetetrahydrofolate:NADP+ oxidoreductase (rxn00907_c0), EC 1.5.1.5
   NADP + 5-10-Methylenetetrahydrofolate <=> NADPH + 5-10-Methenyltetrahydrofolate  (cytosol_0)
   Genes: fig|6666666.1103130.peg.3311 and fig|6666666.1103130.peg.3311

3. 5,10-Methenyltetrahydrofolate 5-hydrolase(decyclizing) (rxn01211_c0), EC 3.5.4.9
   H2O + 5-10-Methenyltetrahydrofolate <=> H+ + 10-Formyltetrahydrofolate  (cytosol_0)
   Genes: fig|6666666.1103130.peg.3979 or (fig|6666666.1103130.peg.3311 and fig|6666666.1103130.peg.3311) or fig|6666666.1103130.peg.4558

4. Formate:tetrahydrofolate ligase (ADP-forming) (rxn00690_c0), EC 6.3.4.3
   ATP + Formate + Tetrahydrofolate <=> ADP + Phosphate + 10-Formyltetrahydrofolate  (cytosol_0)
   Genes: fig|6666666.1103130.peg.3979

5. rxn03005 (rxn03005_c0), EC 2.1.2.2
   2 H+ + Tetrahydrofolate + N-Formyl-GAR <=> H2O + 5-10-Methenyltetrahydrofolate + GAR  (cytosol_0)
   Genes: fig|6666666.1103130.peg.286

6. S Aminomethyldihydrolipoylprotein 6S tetrahydrofolate aminomethyltransferase ammonia forming (rxn01652_c0), EC 2.1.2.10
   H2O + 5-10-Methenyltetrahydrofolate <=> H+ + 5-Formyltetrahydrofolate  (cytosol_0)
   Genes: fig|6666666.1103130.peg.286

7. 5-Formyltetrahydrofolate:L-glutamate N-formiminotransferase (rxn02283_c0), EC 2.1.2.5
   L-Glutamate + 5-Formyltetrahydrofolate <=> H+ + Tetrahydrofolate + N-Formyl-L-glutamate  (cytosol_0)
   Genes: fig|6666666.1103130.peg.1410

8. 5,6,7,8-Tetrahydrofolate:NADP+ oxidoreductase (rxn00686_c0), EC 1.5.1.3
   NADP + Tetrahydrofolate <=> NADPH + H+ + Dihydrofolate  (cytosol_0)
   Genes: fig|6666666.1103130.peg.2032 or fig|6666666.1103130.peg.1237

9. Dihydrofolate:NADP+ oxidoreductase (rxn01602_c0), EC 1.5.1.3
   NADP + Dihydrofolate <=> NADPH + H+ + Folate  (cytosol_0)
   Genes: fig|6666666.1103130.peg.2032 or fig|6666666.1103130.peg.1237

10. 5-Formyltetrahydrofolate cyclo-ligase (ADP-forming) (rxn01653_c0), EC 6.3.3.2
   ATP + 5-Formyltetrahydrofolate => ADP + Phosphate + 5-10-Methenyltetrahydrofolate  (cytosol_0)
   Genes: fig|6666666.1103130.peg.1262

11. 5-methyltetrahydrofolate:NAD+ oxidoreductase (rxn04954_c0), EC 1.5.1.20
   NAD + 5-Methyltetrahydrofolate <=> NADH + H+ + 5-10-Methylenetetrahydrofolate  (cytosol_0)
   Genes: fig|6666666.1103130.peg.1170

Genes: fig|6666666.1103130.peg.1170, fig|6666666.1103130.peg.3311, fig|6666666.1103130.peg.1410, fig|6666666.1103130.peg.3979, fig|6666666.1103130.peg.4558, fig|6666666.1103130.peg.1262, fig|6666666.1103130.peg.286, fig|6666666.1103130.peg.2032, fig|6666666.1103130.peg.1237